Generated by homology with MetaCyc database (JunGeng/Microbiota-D3), a genome-scale metabolic model of Acidaminococcus fermentans DSM 20731: subsystems with one or two reactions (part 4 of 4)

L-homomethionine biosynthesis
1. 2-oxo-5-methylthiopentanoate aminotransferase
   5-(methylsulfanyl)-2-oxopentanoate + Amino-Acids-20 <-> 2-Oxo-carboxylates + L-homomethionine  (system)
   Genes: ACFER_RS07045

L-lysine degradation II (L-pipecolate pathway)
1. 2-aminoadipatee:2-oxoglutarate aminotransferase;2-aminoadipate-2-oxoglutarate aminotransferase;L-2-aminoadipate aminotransferase;alpha-aminoadipate aminotransferase, EC 2.6.1.39
   2-oxoglutarate + L-2-aminoadipate <-> 2-oxoadipate + L-glutamate  (system)
   Genes: ACFER_RS02330

L-lysine degradation V
1. 2-aminoadipatee:2-oxoglutarate aminotransferase;2-aminoadipate-2-oxoglutarate aminotransferase;L-2-aminoadipate aminotransferase;alpha-aminoadipate aminotransferase, EC 2.6.1.39
   2-oxoglutarate + L-2-aminoadipate <-> 2-oxoadipate + L-glutamate  (system)
   Genes: ACFER_RS02330

L-lysine degradation XI (mammalian)
1. 2-aminoadipatee:2-oxoglutarate aminotransferase;2-aminoadipate-2-oxoglutarate aminotransferase;L-2-aminoadipate aminotransferase;alpha-aminoadipate aminotransferase, EC 2.6.1.39
   2-oxoglutarate + L-2-aminoadipate <-> 2-oxoadipate + L-glutamate  (system)
   Genes: ACFER_RS02330

fructose degradation
1. 1-phosphofructokinase, EC 2.7.1.56
   ATP + beta-D-fructofuranose 1-phosphate -> ADP + beta-D-fructose 1,6-bisphosphate + H+  (system)
   Genes: pfkB

arsenate detoxification III (mycothiol)
1. mycothiol-arsenate ligase, EC 2.8.4.2
   arsenate + mycothiol -> mycothiol-arsenate conjugate + H2O  (system)
   Genes: arsB or arsB

L-glutamate biosynthesis I
1. L-glutamate:NADP+ oxidoreductase (transaminating);glutamate synthase, EC 1.4.1.13
   2-oxoglutarate + L-glutamine + NADPH + H+ -> 2 L-glutamate + NADP+  (system)
   Genes: ACFER_RS10530

L-glutamine degradation II
1. L-glutamate:NADP+ oxidoreductase (transaminating);glutamate synthase, EC 1.4.1.13
   2-oxoglutarate + L-glutamine + NADPH + H+ -> 2 L-glutamate + NADP+  (system)
   Genes: ACFER_RS10530

arsenate detoxification II (glutaredoxin)
1. arsenite-translocating ATPase
   ATP + H2O -> ADP + H+ + phosphate  (system)
   Genes: arsA

ATP biosynthesis
1. ATP synthase;H+-translocating V-ATPase;ATP hydrolase, EC 7.1.2.2
   ATP + H2O <-> ADP + H+ + phosphate  (system)
   Genes: WP_012939050.1 or atpG or atpA

adenosylcobalamin salvage from cobalamin
1. cob(II)alamin reductase
   2 CPD-20904 + Reduced-Flavoproteins -> 2 CPD-20905 + Oxidized-Flavoproteins + 2 H+  (system)
   Genes: rsxC

cobalamin salvage (eukaryotic)
1. cob(II)alamin reductase
   2 CPD-20904 + Reduced-Flavoproteins -> 2 CPD-20905 + Oxidized-Flavoproteins + 2 H+  (system)
   Genes: rsxC

peptidoglycan biosynthesis III (mycobacteria)
1. UDP-N-acetylglucosamine--N-acetylmuramyl-(pentapeptide) pyrophosphoryl-decaprenol N-acetylglucosamine transferase, EC 2.4.1.227
   decaprenyl-diphospho-N-acetylmuramoyl-pentapeptide + UDP-N-acetyl-alpha-D-glucosamine -> decaprenyl-pyrophosphoryl-(N-acetylglucosamine)-N-acetylmuramyl-(pentapeptide) + H+ + UDP  (system)
   Genes: murG

tabtoxinine-beta-lactam biosynthesis
1. beta-tabtoxin peptidase
   beta-tabtoxin + H2O -> tabtoxinine-beta-lactam + L-threonine  (system)
   Genes: WP_148213966.1
   Evidence: PMID 22994681

D-malate degradation
1. D-malate dehydrogenase (decarboxylating), EC 1.1.1.83
   (R)-malate + NAD+ -> CO2 + NADH + pyruvate  (system)
   Genes: ACFER_RS09000

methylglyoxal degradation IV
1. NADPH-dependent methylglyoxal reductase;methylglyoxal reductase (NADPH-dependent), EC 1.1.1.283
   methylglyoxal + NADPH + H+ -> (S)-lactaldehyde + NADP+  (system)
   Genes: ACFER_RS02760 or ACFER_RS02765

methylglyoxal degradation V
1. NADPH-dependent methylglyoxal reductase;methylglyoxal reductase (NADPH-dependent), EC 1.1.1.283
   methylglyoxal + NADPH + H+ -> (S)-lactaldehyde + NADP+  (system)
   Genes: ACFER_RS02760 or ACFER_RS02765

nickel cofactor biosynthesis
1. pyridinium-3,5-bisthiocarboxylic acid mononucleotide nickel chelatase, EC 4.99.1.12
   pyridin-1-ium-3,5-bisthiocarboxylate mononucleotide + Ni2+ -> pyridin-1-ium-3-thioamide-5-thiocarboxylate mononucleotide Ni pincer complex + 2 H+  (system)
   Genes: larC
2. pyridinium-3,5-biscarboxylic acid mononucleotide synthase, EC 2.5.1.143
   nicotinate adenine dinucleotide + hydrogencarbonate -> AMP + pyridin-1-ium-3,5-dicarboxylate mononucleotide + 2 H+  (system)
   Genes: larB

phosalacine biosynthesis
1. demethyl-phosphinothricin N-acetyltransferase, EC 2.3.1.183
   acetyl-CoA + demethyl-L-phosphinothricin -> CoA + N-acetyldemethyl-L-phosphinothricin + H+  (system)
   Genes: ACFER_RS08885
   Evidence: PMID 19516340

phosphinothricin tripeptide biosynthesis
1. demethyl-phosphinothricin N-acetyltransferase, EC 2.3.1.183
   acetyl-CoA + demethyl-L-phosphinothricin -> CoA + N-acetyldemethyl-L-phosphinothricin + H+  (system)
   Genes: ACFER_RS08885
   Evidence: PMID 19516340

jasmonoyl-L-isoleucine inactivation
1. 12-hydroxyjasmonoyl-L-isoleucine hydrolase, EC 3.5.1.127
   (+)-7-epi-12-hydroxyjasmonoyl-L-isoleucine + H2O -> cis-tuberonic acid + L-isoleucine  (system)
   Genes: ACFER_RS00170 or ACFER_RS01420 or ACFER_RS10275

4-methylcatechol degradation (ortho cleavage)
1. 3-methylmuconate cycloisomerase, EC 5.5.1.7
   4-methylmuconolactone <-> 3-methyl-cis,cis-muconate + H+  (system)
   Genes: ACFER_RS08095

S-methyl-5'-thioadenosine degradation III
1. 5-methylthioadenosine deaminase;S-methyl-5'-thioadenosine deaminase, EC 3.5.4.31
   S-methyl-5'-thioadenosine + H+ + H2O -> S-methyl-5'-thioinosine + ammonium  (system)
   Genes: ACFER_RS06770

type IV lipoteichoic acid biosynthesis (S. pneumoniae)
1. GalNAc-GalNAc-Rbo-P-Glc-AATGal-PP-undecaprenol phosphocholine transferase
   CDP-choline + GalNAc-GalNAc-(Rib-ol)-P-Glc-AATGal-PP-undecaprenol -> CMP + (Chol-P-GalNAc)-GalNAc-(Rib-ol)-P-Glc-AATGal-PP-undecaprenol + H+  (system)
   Genes: ACFER_RS03915
2. Rbo-P-Glc-AATGal-PP-undecaprenol N-acetyl-D-galactosamine transferase
   UDP-N-acetyl-alpha-D-galactosamine + (Rib-ol)-P-Glc-AATGal-PP-undecaprenol -> GalNAc-(Rib-ol)-P-Glc-AATGal-PP-undecaprenol + H+ + UDP  (system)
   Genes: ACFER_RS10950 or ACFER_RS03935 or WP_081443256.1 or WP_081443257.1

L-cysteine biosynthesis VI (from L-methionine)
1. S-ribosylhomocysteine lyase, EC 4.4.1.21
   S-ribosyl-L-homocysteine -> autoinducer 2 + L-homocysteine  (system)
   Genes: ACFER_RS00665
2. cystathionine gamma-synthase;cystathionine gamma-lyase;O-succinylhomoserine(thiol)-lyase, EC 2.5.1.48
   L-cysteine + O-succinyl-L-homoserine <-> L-cystathionine + H+ + succinate  (system)
   Genes: ACFER_RS08995

S-adenosyl-L-methionine cycle I
1. S-ribosylhomocysteine lyase, EC 4.4.1.21
   S-ribosyl-L-homocysteine -> autoinducer 2 + L-homocysteine  (system)
   Genes: ACFER_RS00665

autoinducer AI-2 biosynthesis I
1. S-ribosylhomocysteine lyase, EC 4.4.1.21
   S-ribosyl-L-homocysteine -> autoinducer 2 + L-homocysteine  (system)
   Genes: ACFER_RS00665

autoinducer AI-2 biosynthesis II (Vibrio)
1. S-ribosylhomocysteine lyase, EC 4.4.1.21
   S-ribosyl-L-homocysteine -> autoinducer 2 + L-homocysteine  (system)
   Genes: ACFER_RS00665

5,6-dimethylbenzimidazole biosynthesis I (aerobic)
1. riboflavin kinase, EC 2.7.1.26
   ATP + riboflavin -> ADP + FMN + H+  (system)
   Genes: ACFER_RS06880

roseoflavin biosynthesis
1. riboflavin kinase, EC 2.7.1.26
   ATP + riboflavin -> ADP + FMN + H+  (system)
   Genes: ACFER_RS06880

oleandomycin activation/inactivation
1. glucosyl-oleandomycin-exporting ATPase, EC 7.6.2.2
   ATP + H2O -> ADP + H+ + phosphate  (system)
   Genes: ACFER_RS09710 or ACFER_RS09935

dissimilatory sulfate reduction I (to hydrogen sufide))
1. dissimilatory sulfite reductase, EC 1.8.99.5
   A(H2) + DsrC-L-Cysteine + 2 H+ + sulfite -> an oxidized electron carrier + DsrC-trisulfides + 3 H2O  (system)
   Genes: asrA or asrB

superpathway of tetrathionate reduction (Salmonella typhimurium)
1. dissimilatory sulfite reductase, EC 1.8.99.5
   A(H2) + DsrC-L-Cysteine + 2 H+ + sulfite -> an oxidized electron carrier + DsrC-trisulfides + 3 H2O  (system)
   Genes: asrA or asrB

superpathway of thiosulfate metabolism (Desulfovibrio sulfodismutans)
1. dissimilatory sulfite reductase, EC 1.8.99.5
   A(H2) + DsrC-L-Cysteine + 2 H+ + sulfite -> an oxidized electron carrier + DsrC-trisulfides + 3 H2O  (system)
   Genes: asrA or asrB

pyrimidine nucleobases salvage I
1. uracil phosphoribosyltransferase, EC 2.4.2.9
   5-phospho-alpha-D-ribose 1-diphosphate + uracil -> diphosphate + UMP  (system)
   Genes: upp

UDP-alpha-D-glucuronate biosynthesis (from UDP-glucose)
1. UDP-glucose 6-dehydrogenase;UDP-glucose dehydrogenase, EC 1.1.1.22
   UDP-alpha-D-glucose + 2 NAD+ + H2O -> 2 NADH + 3 H+ + UDP-alpha-D-glucuronate  (system)
   Genes: ACFER_RS02635 or WP_041666400.1

D-galactose degradation I (Leloir pathway)
1. UDP-glucose 4-epimerase;UDP-galactose 4-epimerase;UDP-D-glucose/UDP-D-galactose 4-epimerase;UDP-glucose-4-epimerase, EC 5.1.3.2
   UDP-alpha-D-glucose <-> UDP-alpha-D-galactose  (system)
   Genes: ACFER_RS05295 or galE

D-galactose degradation V (Leloir pathway)
1. UDP-glucose 4-epimerase;UDP-galactose 4-epimerase;UDP-D-glucose/UDP-D-galactose 4-epimerase;UDP-glucose-4-epimerase, EC 5.1.3.2
   UDP-alpha-D-glucose <-> UDP-alpha-D-galactose  (system)
   Genes: ACFER_RS05295 or galE

D-galactose detoxification
1. UDP-glucose 4-epimerase;UDP-galactose 4-epimerase;UDP-D-glucose/UDP-D-galactose 4-epimerase;UDP-glucose-4-epimerase, EC 5.1.3.2
   UDP-alpha-D-glucose <-> UDP-alpha-D-galactose  (system)
   Genes: ACFER_RS05295 or galE

UDP-alpha-D-galactose biosynthesis
1. UDP-glucose 4-epimerase;UDP-galactose 4-epimerase;UDP-D-glucose/UDP-D-galactose 4-epimerase;UDP-glucose-4-epimerase, EC 5.1.3.2
   UDP-alpha-D-glucose <-> UDP-alpha-D-galactose  (system)
   Genes: ACFER_RS05295 or galE

colanic acid building blocks biosynthesis
1. UDP-glucose 4-epimerase;UDP-galactose 4-epimerase;UDP-D-glucose/UDP-D-galactose 4-epimerase;UDP-glucose-4-epimerase, EC 5.1.3.2
   UDP-alpha-D-glucose <-> UDP-alpha-D-galactose  (system)
   Genes: ACFER_RS05295 or galE

UDP-N-acetyl-alpha-D-mannosaminouronate biosynthesis
1. UDP-N-acetylglucosamine 2-epimerase;UDP-N-acetyl glucosamine 2-epimerase, EC 5.1.3.14
   UDP-N-acetyl-alpha-D-glucosamine <-> UDP-N-acetyl-alpha-D-mannosamine  (system)
   Genes: wecB

UDP-N-acetyl-D-galactosamine biosynthesis I
1. UDP-N-acetylglucosamine C4-epimerase;UDP-N-acetylgalactosamine 4-epimerase;UDP-N-acetylglucosamine 4-epimerase;UDP-N-acetylglucosamine 4'-epimerase;UDP-N-acetyl-glucosamine 4-epimerase, EC 5.1.3.7
   UDP-N-acetyl-alpha-D-glucosamine <-> UDP-N-acetyl-alpha-D-galactosamine  (system)
   Genes: ACFER_RS05295

L-ascorbate biosynthesis V
1. UDP-glucuronate 4-epimerase;UDP-D-glucuronic acid 4-epimerase, EC 5.1.3.6
   UDP-alpha-D-glucuronate <-> UDP-alpha-D-galacturonate  (system)
   Genes: ACFER_RS02640

UDP-alpha-D-galacturonate biosynthesis I (from UDP-D-glucuronate)
1. UDP-glucuronate 4-epimerase;UDP-D-glucuronic acid 4-epimerase, EC 5.1.3.6
   UDP-alpha-D-glucuronate <-> UDP-alpha-D-galacturonate  (system)
   Genes: ACFER_RS02640

propane degradation I
1. isopropanol dehydrogenase;propan-2-ol dehydrogenase
   propan-2-ol + NAD+ <-> acetone + NADH + H+  (system)
   Genes: ACFER_RS04660

propane degradation II
1. isopropanol dehydrogenase;propan-2-ol dehydrogenase
   propan-2-ol + NAD+ <-> acetone + NADH + H+  (system)
   Genes: ACFER_RS04660

NAD biosynthesis from 2-amino-3-carboxymuconate semialdehyde
1. quinolinate phosphoribosyl transferase (decarboxylating);quinolinate phosphoribosyltransferase (decarboxylating);nicotinate-nucleotide pyrophosphorylase, EC 2.4.2.19
   2 H+ + 5-phospho-alpha-D-ribose 1-diphosphate + quinolinate -> CO2 + beta-nicotinate D-ribonucleotide + diphosphate  (system)
   Genes: nadC
2. nicotinate mononucleotide adenylyltransferase;nicotinate-mononucleotide adenylyltransferase;nicotinamide mononucleotide adenylyltransferase;nicotinate nucleotide adenylyltransferase, EC 2.7.7.18
   ATP + beta-nicotinate D-ribonucleotide + H+ -> nicotinate adenine dinucleotide + diphosphate  (system)
   Genes: nadD

sucrose degradation V (sucrose alpha-glucosidase)
1. triose phosphate isomerase;D-glyceraldehyde-3-phosphate aldose-ketose-isomerase;triosephosphate isomerase;triose-phosphate isomerase, EC 5.3.1.1
   D-glyceraldehyde 3-phosphate <-> glycerone phosphate  (system)
   Genes: tpiA

Methanobacterium thermoautotrophicum biosynthetic metabolism
1. pyruvate carboxylase, EC 6.4.1.1
   ATP + hydrogencarbonate + pyruvate -> ADP + oxaloacetate + H+ + phosphate  (system)
   Genes: ACFER_RS06930

L-arginine degradation VI (arginase 2 pathway)
1. pyrroline-5-carboxylate reductase;PCA reductase, EC 1.5.1.2
   (S)-1-pyrroline-5-carboxylate + NADH-P-OR-NOP + 2 H+ -> NAD(P)+ + L-proline  (system)
   Genes: proC

L-ornithine degradation II (Stickland reaction)
1. pyrroline-5-carboxylate reductase;PCA reductase, EC 1.5.1.2
   (S)-1-pyrroline-5-carboxylate + NADH-P-OR-NOP + 2 H+ -> NAD(P)+ + L-proline  (system)
   Genes: proC

L-proline biosynthesis II (from arginine)
1. pyrroline-5-carboxylate reductase;PCA reductase, EC 1.5.1.2
   (S)-1-pyrroline-5-carboxylate + NADH-P-OR-NOP + 2 H+ -> NAD(P)+ + L-proline  (system)
   Genes: proC
2. L-ornithine carbamoyltransferase;ornithine carbamoyltransferase, catabolic, EC 2.1.3.3
   carbamoyl phosphate + L-ornithine <-> L-citrulline + H+ + phosphate  (system)
   Genes: argF

L-cysteine biosynthesis IX (Trichomonas vaginalis)
1. phosphoserine transaminase;phosphoserine aminotransferase;3-phosphoserine aminotransferase, EC 2.6.1.52
   2-oxoglutarate + 3-phospho-L-serine <-> 3-phosphooxypyruvate + L-glutamate  (system)
   Genes: serC
2. D-3-phosphoglycerate dehydrogenase, EC 1.1.1.95
   3-phospho-D-glycerate + NAD+ <-> 3-phosphooxypyruvate + NADH + H+  (system)
   Genes: ACFER_RS10385 or serA

PRPP biosynthesis
1. ribose-phosphate pyrophosphokinase;ribose-phosphate diphosphokinase, EC 2.7.6.1
   ATP + ribose-5-phosphate <-> AMP + H+ + 5-phospho-alpha-D-ribose 1-diphosphate  (system)
   Genes: ACFER_RS07355

4-amino-2-methyl-5-diphosphomethylpyrimidine biosynthesis (yeast)
1. amidophosphoribosyltransferase;phosphoribosylpyrophosphate amidotransferase, EC 2.4.2.14
   5-phospho-beta-D-ribosylamine + L-glutamate + diphosphate <-> L-glutamine + 5-phospho-alpha-D-ribose 1-diphosphate + H2O  (system)
   Genes: purF

L-threonine degradation V
1. L-threonine ammonia-lyase;threonine deaminase;threonine dehydratase;L-threonine deaminase, EC 4.3.1.19
   L-threonine -> 2-oxobutanoate + ammonium  (system)
   Genes: WP_106787778.1

3-hydroxypropanoate cycle
1. propionyl-CoA carboxylase;propionyl CoA carboxylase, EC 6.4.1.3
   ATP + hydrogencarbonate + propanoyl-CoA <-> ADP + (S)-methylmalonyl-CoA + H+ + phosphate  (system)
   Genes: WP_012939174.1

propanoyl CoA degradation I
1. propionyl-CoA carboxylase;propionyl CoA carboxylase, EC 6.4.1.3
   ATP + hydrogencarbonate + propanoyl-CoA <-> ADP + (S)-methylmalonyl-CoA + H+ + phosphate  (system)
   Genes: WP_012939174.1

thiamine formation from pyrithiamine and oxythiamine (yeast)
1. hydroxyethylthiazole kinase, EC 2.7.1.50
   ATP + 5-(2-hydroxyethyl)-4-methylthiazole -> ADP + H+ + 4-methyl-5-(2-phosphooxyethyl)thiazole  (system)
   Genes: thiM
2. TMP diphosphorylase;thiamine-phosphate diphosphorylase;thiamine monophosphate pyrophosphorylase;thiamine phosphate synthase, EC 2.5.1.3
   4-amino-2-methyl-5-(diphosphooxymethyl)pyrimidine + H+ + 4-methyl-5-(2-phosphooxyethyl)thiazole -> diphosphate + thiamine phosphate  (system)
   Genes: thiE

thiamine salvage II
1. hydroxyethylthiazole kinase, EC 2.7.1.50
   ATP + 5-(2-hydroxyethyl)-4-methylthiazole -> ADP + H+ + 4-methyl-5-(2-phosphooxyethyl)thiazole  (system)
   Genes: thiM
2. TMP diphosphorylase;thiamine-phosphate diphosphorylase;thiamine monophosphate pyrophosphorylase;thiamine phosphate synthase, EC 2.5.1.3
   4-amino-2-methyl-5-(diphosphooxymethyl)pyrimidine + H+ + 4-methyl-5-(2-phosphooxyethyl)thiazole -> diphosphate + thiamine phosphate  (system)
   Genes: thiE

thiamine salvage IV (yeast)
1. hydroxyethylthiazole kinase, EC 2.7.1.50
   ATP + 5-(2-hydroxyethyl)-4-methylthiazole -> ADP + H+ + 4-methyl-5-(2-phosphooxyethyl)thiazole  (system)
   Genes: thiM
2. TMP diphosphorylase;thiamine-phosphate diphosphorylase;thiamine monophosphate pyrophosphorylase;thiamine phosphate synthase, EC 2.5.1.3
   4-amino-2-methyl-5-(diphosphooxymethyl)pyrimidine + H+ + 4-methyl-5-(2-phosphooxyethyl)thiazole -> diphosphate + thiamine phosphate  (system)
   Genes: thiE

procollagen hydroxylation and glycosylation
1. prolyl 3-hydroxylase, EC 1.14.11.7
   2-oxoglutarate + oxygen + Procollagen L-proline -> CO2 + Procollagen trans-3-hydroxy-L-proline + succinate  (system)
   Genes: ACFER_RS01025

thiamine diphosphate biosynthesis IV (eukaryotes)
1. TMP diphosphorylase;thiamine-phosphate diphosphorylase;thiamine monophosphate pyrophosphorylase;thiamine phosphate synthase, EC 2.5.1.3
   4-amino-2-methyl-5-(diphosphooxymethyl)pyrimidine + H+ + 4-methyl-5-(2-phosphooxyethyl)thiazole -> diphosphate + thiamine phosphate  (system)
   Genes: thiE

L-phenylalanine biosynthesis III (cytosolic, plants)
1. prephenate dehydratase, EC 4.2.1.51
   prephenate + H+ <-> CO2 + 3-phenyl-2-oxopropanoate + H2O  (system)
   Genes: pheA

D-galactosamine and N-acetyl-D-galactosamine degradation
1. tagatose-1,6-bisphosphate aldolase;D-tagatose-1,6-bisphosphate aldolase;D-tagatose-1,6-diphosphate aldolase, EC 4.1.2.40
   D-tagatofuranose 1,6-bisphosphate -> glycerone phosphate + D-glyceraldehyde 3-phosphate  (system)
   Genes: fba

N-acetyl-D-galactosamine degradation
1. tagatose-1,6-bisphosphate aldolase;D-tagatose-1,6-bisphosphate aldolase;D-tagatose-1,6-diphosphate aldolase, EC 4.1.2.40
   D-tagatofuranose 1,6-bisphosphate -> glycerone phosphate + D-glyceraldehyde 3-phosphate  (system)
   Genes: fba

galactitol degradation
1. tagatose-1,6-bisphosphate aldolase;D-tagatose-1,6-bisphosphate aldolase;D-tagatose-1,6-diphosphate aldolase, EC 4.1.2.40
   D-tagatofuranose 1,6-bisphosphate -> glycerone phosphate + D-glyceraldehyde 3-phosphate  (system)
   Genes: fba

lactose and galactose degradation I
1. tagatose-1,6-bisphosphate aldolase;D-tagatose-1,6-bisphosphate aldolase;D-tagatose-1,6-diphosphate aldolase, EC 4.1.2.40
   D-tagatofuranose 1,6-bisphosphate -> glycerone phosphate + D-glyceraldehyde 3-phosphate  (system)
   Genes: fba

4-aminobutanoate degradation II
1. NADP+-dependent succinate-semialdehyde dehydrogenase;succinate semialdehyde dehydrogenase;succinate-semialdehyde dehydrogenase (NADP+), EC 1.2.1.79
   NADP+ + succinate semialdehyde + H2O -> NADPH + 2 H+ + succinate  (system)
   Genes: ACFER_RS00945

4-hydroxyphenylacetate degradation
1. NADP+-dependent succinate-semialdehyde dehydrogenase;succinate semialdehyde dehydrogenase;succinate-semialdehyde dehydrogenase (NADP+), EC 1.2.1.79
   NADP+ + succinate semialdehyde + H2O -> NADPH + 2 H+ + succinate  (system)
   Genes: ACFER_RS00945

nicotine degradation II (pyrrolidine pathway)
1. NADP+-dependent succinate-semialdehyde dehydrogenase;succinate semialdehyde dehydrogenase;succinate-semialdehyde dehydrogenase (NADP+), EC 1.2.1.79
   NADP+ + succinate semialdehyde + H2O -> NADPH + 2 H+ + succinate  (system)
   Genes: ACFER_RS00945

L-arginine degradation II (AST pathway)
1. succinylornithine transaminase, EC 2.6.1.81
   2-oxoglutarate + N2-succinyl-L-ornithine <-> N2-succinyl-L-glutamate 5-semialdehyde + L-glutamate  (system)
   Genes: ACFER_RS03125

GDP-mannose biosynthesis
1. phosphomannomutase;phosphomannose mutase, EC 5.4.2.8
   alpha-D-mannose 1-phosphate <-> D-mannose-6-phosphate  (system)
   Genes: ACFER_RS09945
2. phosphohexose isomerase;phosphoglucose isomerase;glucose-6-phosphate isomerase;Glucose-6-phosphate isomerase;glucose 6-phosphate isomerase, EC 5.3.1.9
   D-glucose-6-phosphate <-> beta-D-fructofuranose 6-phosphate  (system)
   Genes: ACFER_RS03105

L-ascorbate biosynthesis I (L-galactose pathway)
1. phosphomannomutase;phosphomannose mutase, EC 5.4.2.8
   alpha-D-mannose 1-phosphate <-> D-mannose-6-phosphate  (system)
   Genes: ACFER_RS09945

beta-(1,4)-mannan degradation
1. phosphomannomutase;phosphomannose mutase, EC 5.4.2.8
   alpha-D-mannose 1-phosphate <-> D-mannose-6-phosphate  (system)
   Genes: ACFER_RS09945

beta-1,4-D-mannosyl-N-acetyl-D-glucosamine degradation
1. phosphomannomutase;phosphomannose mutase, EC 5.4.2.8
   alpha-D-mannose 1-phosphate <-> D-mannose-6-phosphate  (system)
   Genes: ACFER_RS09945

sulfoacetaldehyde degradation I
1. phosphate acetyltransferase;phosphotransacetylase, EC 2.3.1.8
   acetyl-CoA + phosphate <-> acetyl phosphate + CoA  (system)
   Genes: pta

sulfolactate degradation II
1. phosphate acetyltransferase;phosphotransacetylase, EC 2.3.1.8
   acetyl-CoA + phosphate <-> acetyl phosphate + CoA  (system)
   Genes: pta

5,6-dimethylbenzimidazole biosynthesis II (anaerobic)
1. 5-hydroxybenzimidazole synthase, EC 4.1.99.23
   5-amino-1-(5-phospho-beta-D-ribosyl)imidazole + A(H2) + S-Adenosyl-L-methionine -> ammonium + an oxidized electron carrier + 5'-deoxyadenosine + 5-hydroxybenzimidazole + formate + L-methionine + 2 H+ + phosphate  (system)
   Genes: thiC
   Evidence: PMID 26246619

1,5-anhydrofructose degradation
1. phosphohexose isomerase;phosphoglucose isomerase;glucose-6-phosphate isomerase;Glucose-6-phosphate isomerase;glucose 6-phosphate isomerase, EC 5.3.1.9
   D-glucose-6-phosphate <-> beta-D-fructofuranose 6-phosphate  (system)
   Genes: ACFER_RS03105

D-sorbitol biosynthesis I
1. phosphohexose isomerase;phosphoglucose isomerase;glucose-6-phosphate isomerase;Glucose-6-phosphate isomerase;glucose 6-phosphate isomerase, EC 5.3.1.9
   D-glucose-6-phosphate <-> beta-D-fructofuranose 6-phosphate  (system)
   Genes: ACFER_RS03105

chitin biosynthesis
1. phosphohexose isomerase;phosphoglucose isomerase;glucose-6-phosphate isomerase;Glucose-6-phosphate isomerase;glucose 6-phosphate isomerase, EC 5.3.1.9
   D-glucose-6-phosphate <-> beta-D-fructofuranose 6-phosphate  (system)
   Genes: ACFER_RS03105

formaldehyde oxidation I
1. phosphohexose isomerase;phosphoglucose isomerase;glucose-6-phosphate isomerase;Glucose-6-phosphate isomerase;glucose 6-phosphate isomerase, EC 5.3.1.9
   D-glucose-6-phosphate <-> beta-D-fructofuranose 6-phosphate  (system)
   Genes: ACFER_RS03105

sucrose biosynthesis III
1. phosphohexose isomerase;phosphoglucose isomerase;glucose-6-phosphate isomerase;Glucose-6-phosphate isomerase;glucose 6-phosphate isomerase, EC 5.3.1.9
   D-glucose-6-phosphate <-> beta-D-fructofuranose 6-phosphate  (system)
   Genes: ACFER_RS03105

sucrose degradation IV (sucrose phosphorylase)
1. phosphohexose isomerase;phosphoglucose isomerase;glucose-6-phosphate isomerase;Glucose-6-phosphate isomerase;glucose 6-phosphate isomerase, EC 5.3.1.9
   D-glucose-6-phosphate <-> beta-D-fructofuranose 6-phosphate  (system)
   Genes: ACFER_RS03105

spermidine biosynthesis I
1. spermidine synthase, EC 2.5.1.16
   putrescine + S-adenosyl 3-(methylsulfanyl)propylamine <-> S-methyl-5'-thioadenosine + H+ + spermidine  (system)
   Genes: speE

phosphopantothenate biosynthesis I
1. pantoate:beta-alanine ligase;pantoate beta-alanine ligase;pantothenate synthetase, EC 6.3.2.1
   ATP + beta-alanine + (R)-pantoate -> AMP + (R)-pantothenate + diphosphate + H+  (system)
   Genes: panC

D-cycloserine biosynthesis
1. serine acetyltransferase;serine O-acetyltransferase, EC 2.3.1.30
   acetyl-CoA + L-serine -> O-acetyl-L-serine + CoA  (system)
   Genes: WP_012939134.1

L-cysteine biosynthesis VII (from S-sulfo-L-cysteine)
1. serine acetyltransferase;serine O-acetyltransferase, EC 2.3.1.30
   acetyl-CoA + L-serine -> O-acetyl-L-serine + CoA  (system)
   Genes: WP_012939134.1

seleno-amino acid biosynthesis (plants)
1. serine acetyltransferase;serine O-acetyltransferase, EC 2.3.1.30
   acetyl-CoA + L-serine -> O-acetyl-L-serine + CoA  (system)
   Genes: WP_012939134.1

L-citrulline degradation
1. L-ornithine carbamoyltransferase;ornithine carbamoyltransferase, catabolic, EC 2.1.3.3
   carbamoyl phosphate + L-ornithine <-> L-citrulline + H+ + phosphate  (system)
   Genes: argF

tetrapyrrole biosynthesis II (from glycine)
1. porphobilinogen deaminase;hydroxymethylbilane synthase, EC 2.5.1.61
   4 porphobilinogen + H2O -> 4 ammonium + preuroporphyrinogen  (system)
   Genes: hemC

homocysteine and cysteine interconversion
1. cystathionine gamma-synthase;cystathionine gamma-lyase;O-succinylhomoserine(thiol)-lyase, EC 2.5.1.48
   L-cysteine + O-succinyl-L-homoserine <-> L-cystathionine + H+ + succinate  (system)
   Genes: ACFER_RS08995

2'-deoxymugineic acid phytosiderophore biosynthesis
1. methionine adenosyltransferase;S-adenosylmethionine synthetase;S-adenosylmethionine synthase, EC 2.5.1.6
   ATP + L-methionine + H2O -> diphosphate + phosphate + S-Adenosyl-L-methionine  (system)
   Genes: metK

L-methionine degradation I (to L-homocysteine)
1. methionine adenosyltransferase;S-adenosylmethionine synthetase;S-adenosylmethionine synthase, EC 2.5.1.6
   ATP + L-methionine + H2O -> diphosphate + phosphate + S-Adenosyl-L-methionine  (system)
   Genes: metK

S-adenosyl-L-methionine biosynthesis
1. methionine adenosyltransferase;S-adenosylmethionine synthetase;S-adenosylmethionine synthase, EC 2.5.1.6
   ATP + L-methionine + H2O -> diphosphate + phosphate + S-Adenosyl-L-methionine  (system)
   Genes: metK

S-adenosyl-L-methionine cycle II
1. methionine adenosyltransferase;S-adenosylmethionine synthetase;S-adenosylmethionine synthase, EC 2.5.1.6
   ATP + L-methionine + H2O -> diphosphate + phosphate + S-Adenosyl-L-methionine  (system)
   Genes: metK

ethylene biosynthesis I (plants)
1. methionine adenosyltransferase;S-adenosylmethionine synthetase;S-adenosylmethionine synthase, EC 2.5.1.6
   ATP + L-methionine + H2O -> diphosphate + phosphate + S-Adenosyl-L-methionine  (system)
   Genes: metK

aliphatic glucosinolate biosynthesis, side chain elongation cycle
1. 2-oxo-6-methylthiohexanoate aminotransferase
   Amino-Acids-20 + 6-(methylsulfanyl)-2-oxohexanoate <-> 2-Oxo-carboxylates + L-dihomomethionine  (system)
   Genes: ACFER_RS07045

L-malate degradation I
1. (S)-malate decarboxylase, EC 4.1.1.101
   (S)-malate + H+ -> CO2 + (S)-lactate  (system)
   Genes: maeA

NAD salvage pathway I (PNC VI cycle)
1. nicotinate mononucleotide adenylyltransferase;nicotinate-mononucleotide adenylyltransferase;nicotinamide mononucleotide adenylyltransferase;nicotinate nucleotide adenylyltransferase, EC 2.7.7.18
   ATP + beta-nicotinate D-ribonucleotide + H+ -> nicotinate adenine dinucleotide + diphosphate  (system)
   Genes: nadD

NAD salvage pathway II (PNC IV cycle)
1. nicotinate mononucleotide adenylyltransferase;nicotinate-mononucleotide adenylyltransferase;nicotinamide mononucleotide adenylyltransferase;nicotinate nucleotide adenylyltransferase, EC 2.7.7.18
   ATP + beta-nicotinate D-ribonucleotide + H+ -> nicotinate adenine dinucleotide + diphosphate  (system)
   Genes: nadD

NAD salvage pathway V (PNC V cycle)
1. nicotinate mononucleotide adenylyltransferase;nicotinate-mononucleotide adenylyltransferase;nicotinamide mononucleotide adenylyltransferase;nicotinate nucleotide adenylyltransferase, EC 2.7.7.18
   ATP + beta-nicotinate D-ribonucleotide + H+ -> nicotinate adenine dinucleotide + diphosphate  (system)
   Genes: nadD

pyridine nucleotide cycling (plants)
1. nicotinate mononucleotide adenylyltransferase;nicotinate-mononucleotide adenylyltransferase;nicotinamide mononucleotide adenylyltransferase;nicotinate nucleotide adenylyltransferase, EC 2.7.7.18
   ATP + beta-nicotinate D-ribonucleotide + H+ -> nicotinate adenine dinucleotide + diphosphate  (system)
   Genes: nadD

N-acetylglucosamine degradation I
1. N-acetylglucosamine-6-phosphate deacetylase, EC 3.5.1.25
   N-Acetyl-D-glucosamine 6-phosphate + H2O -> acetate + D-Glucosamine phosphate  (system)
   Genes: nagA

chitin derivatives degradation
1. N-acetylglucosamine-6-phosphate deacetylase, EC 3.5.1.25
   N-Acetyl-D-glucosamine 6-phosphate + H2O -> acetate + D-Glucosamine phosphate  (system)
   Genes: nagA

NAD phosphorylation and transhydrogenation
1. NAD kinase;NAD(+) kinase, EC 2.7.1.23
   ATP + NAD+ -> ADP + NADP+ + H+  (system)
   Genes: ACFER_RS04475

NAD/NADP-NADH/NADPH mitochondrial interconversion (yeast)
1. NAD kinase;NAD(+) kinase, EC 2.7.1.23
   ATP + NAD+ -> ADP + NADP+ + H+  (system)
   Genes: ACFER_RS04475

peptidoglycan maturation (meso-diaminopimelate containing)
1. peptidoglycan DD-transpeptidase, EC 3.4.16.4
   CPD-17927 + CPD-17931 -> a nascent peptidoglycan with D,D cross-links (meso-diaminopimelate containing) + D-alanine  (system)
   Genes: ACFER_RS03110 or ACFER_RS06925
2. D-alanyl-D-alanine carboxypeptidase;peptidoglycan DD-carboxypeptidase, EC 3.4.16.4
   CPD-17927 + H2O -> CPD-17926 + D-alanine  (system)
   Genes: ACFER_RS03110 or ACFER_RS06925

anthranilate degradation II (aerobic)
1. 2-aminobenzoyl-CoA monooxygenase/reductase, EC 1.14.13.40
   anthraniloyl-CoA + 2 NADH-P-OR-NOP + oxygen + 2 H+ -> 2-amino-5-oxocyclohex-1-enecarboxyl-CoA + 2 NAD(P)+ + H2O  (system)
   Genes: ACFER_RS04245

catechol degradation to beta-ketoadipate
1. muconate cycloisomerase;(+)-muconolactone cycloisomerase;2,5-dihydro-5-oxofuran-2-acetate lyase (decyclizing), EC 5.5.1.1
   cis,cis-muconate + H+ -> (+)-muconolactone  (system)
   Genes: ACFER_RS08095
   Evidence: PMID 17172348

S-methyl-L-methionine cycle
1. homocysteine S-methyltransferase;S-methylmethionine homocysteine methyltransferase;S-methyl-L-methionine:homocysteine S-methyltransferase;S-methylmethionine:homocysteine S-methyltransferase, EC 2.1.1.10
   S-methyl-L-methionine + L-homocysteine -> 2 L-methionine + H+  (system)
   Genes: mmuM

formaldehyde oxidation VII (THF pathway)
1. NADP-dependent methylene tetrahydrofolate dehydrogenase;NADP+-dependent methylenetetrahydrofolate dehydrogenase;NADP-dependent methylenetetrahydrofolate dehydrogenase;5,10-methylenetetrahydrofolate:NADP+ oxidoreductase, EC 1.5.1.5
   (-)CH2H4folate + NADP+ <-> 5-10-METHENYL-THF-GLU-N + NADPH  (system)
   Genes: ACFER_RS00645
2. methenyl tetrahydrofolate cyclohydrolase;methenyltetrahydrofolate cyclohydrolase;5,10-methenyltetrahydrofolate 5-hydrolase (decyclizing);5,10-methenyl-tetrahydropteroyl-[gamma-Glu] 5-hydrolase (decyclizing), EC 3.5.4.9
   5-10-METHENYL-THF-GLU-N + H2O <-> FORMYL-THF-GLU-N + H+  (system)
   Genes: ACFER_RS00645 or ACFER_RS01245

3-hydroxy-L-homotyrosine biosynthesis
1. 2-(4-hydroxybenzyl)-malate synthase
   acetyl-CoA + 3-(4-hydroxyphenyl)pyruvate + H2O -> CoA + 2-(4-hydroxybenzyl)-malate + H+  (system)
   Genes: WP_041666217.1
   Evidence: PMID 22998630

C4 photosynthetic carbon assimilation cycle, NADP-ME type
1. malate dehydrogenase (oxaloacetate-decarboxylating) (NADP+), EC 1.1.1.40
   (S)-malate + NADP+ -> CO2 + NADPH + pyruvate  (system)
   Genes: ACFER_RS03640

L-lysine degradation I
1. lysine decarboxylase;L-lysine decarboxylase, EC 4.1.1.18
   L-lysine + H+ -> cadaverine + CO2  (system)
   Genes: ACFER_RS00725

L-lysine degradation X
1. lysine decarboxylase;L-lysine decarboxylase, EC 4.1.1.18
   L-lysine + H+ -> cadaverine + CO2  (system)
   Genes: ACFER_RS00725

bisucaberin biosynthesis
1. lysine decarboxylase;L-lysine decarboxylase, EC 4.1.1.18
   L-lysine + H+ -> cadaverine + CO2  (system)
   Genes: ACFER_RS00725

desferrioxamine B biosynthesis
1. lysine decarboxylase;L-lysine decarboxylase, EC 4.1.1.18
   L-lysine + H+ -> cadaverine + CO2  (system)
   Genes: ACFER_RS00725

desferrioxamine E biosynthesis
1. lysine decarboxylase;L-lysine decarboxylase, EC 4.1.1.18
   L-lysine + H+ -> cadaverine + CO2  (system)
   Genes: ACFER_RS00725

lupanine biosynthesis
1. lysine decarboxylase;L-lysine decarboxylase, EC 4.1.1.18
   L-lysine + H+ -> cadaverine + CO2  (system)
   Genes: ACFER_RS00725